Lysine biosynthesis in Lentilactobacillus buchneri ATCC 11577
Subsystem of Lactobacillus buchneri ATCC 11577 (Tjmoutinho/Lactobacillus), a genome-scale metabolic model of Lentilactobacillus buchneri ATCC 11577. It holds 7 reactions and 4 genes.
The model file names no subsystems; reactions are grouped by the subsystem or pathway that their identifiers have in BiGG, VMH, KEGG or MetaCyc, so a group may be only a fragment of its pathway.

1. N6-Acetyl-LL-2,6-diaminoheptanedioate amidohydrolase (rxn01972_c), EC 3.5.1.47
   H2O + N-acetyl-LL-2,6-diaminopimelate <-> Acetate + LL-2,6-Diaminopimelate  (cytosol)
   Genes: 525318_._3_._peg_._1547

2. LL-2,6-Diaminoheptanedioate 2-epimerase (rxn01974_c), EC 5.1.1.7
   LL-2,6-Diaminopimelate <-> meso-2,6-Diaminopimelate  (cytosol)
   Genes: 525318_._3_._peg_._1543

3. meso-2,6-diaminoheptanedioate carboxy-lyase (L-lysine-forming) (rxn00313_c), EC 4.1.1.20
   H+ + meso-2,6-Diaminopimelate <-> CO2 + L-Lysine  (cytosol)
   Genes: 525318_._3_._peg_._1545

4. UDP-N-acetylmuramoyl-L-alanyl-D-glutamate:(L)-meso-2,6-diaminoheptanedioate gamma-ligase (ADP-forming) (rxn02011_c), EC 6.3.2.13
   ATP + meso-2,6-Diaminopimelate + UDP-N-acetylmuramoyl-L-alanyl-D-glutamate -> ADP + Phosphate + H+ + UDP-N-acetylmuramoyl-L-alanyl-D-gamma-glutamyl-meso-2-6-diaminopimelate  (cytosol)

5. UDP-N-acetylmuramoyl-L-alanyl-D-glutamyl-meso-2,6-diaminoheptanedioate:D-alanyl-D-alanine ligase(ADP-forming) (rxn03164_c), EC 6.3.2.10, 6.3.2.15
   ATP + Ala-Ala + UDP-N-acetylmuramoyl-L-alanyl-D-gamma-glutamyl-meso-2-6-diaminopimelate -> ADP + Phosphate + H+ + UDP-N-acetylmuramoyl-L-alanyl-D-glutamyl-6-carboxy-L-lysyl-D-alanyl- D-alanine  (cytosol)

6. rxn03012 (rxn03012_c), EC 3.5.99.-
   L-2-Amino-6-oxopimelate -> H2O + H+ + tetrahydrodipicolinate  (cytosol)

7. Acetyl-CoA:L-2,3,4,5-tetrahydrodipicolinate N2-acetyltransferase (rxn03030_c), EC 2.3.1.89
   H2O + Acetyl-CoA + tetrahydrodipicolinate <-> CoA + L-2-Acetamido-6-oxopimelate  (cytosol)
   Genes: 525318_._3_._peg_._1546

Genes: 525318_._3_._peg_._1546, 525318_._3_._peg_._1543, 525318_._3_._peg_._1547, 525318_._3_._peg_._1545